One subsystem of 1437007.3 (emmamglass/PATHGENN), a genome-scale metabolic model of Streptococcus pyogenes STAB902: 3 reactions and 9 genes.
The model file names no subsystems; reactions are grouped by the subsystem or pathway that their identifiers have in BiGG, VMH, KEGG or MetaCyc, so a group may be only a fragment of its pathway.
Identifiers like halk:CUU95_12670 are KEGG genes, often of other species, which seem to stand in for this genome's matching genes.

- Ala-Ala + UDP-N-acetylmuramoyl-L-alanyl-D-gamma-glutamyl-meso-2-6-diaminopimelate + ATP <-> UDP-N-acetylmuramoyl-L-alanyl-D-glutamyl-6-carboxy-L-lysyl-D-alanyl- D-alanine + ADP + Phosphate + H+ in the cytosol. UDP-N-acetylmuramoyl-L-alanyl-D-glutamyl-meso-2,6-diaminopimeloyl-D-alanyl-D-alanine synthetase (EC 6.3.2.10, 6.3.2.15), encoded by halk:CUU95_12670 or spg:SpyM3_1083 or slac:SKTS_14590.
- N-Succinyl-L-2,6-diaminopimelate + H2O <-> Succinate + LL-2,6-Diaminopimelate in the cytosol. N-Succinyl-LL-2,6-diaminoheptanedioate amidohydrolase (EC 3.5.1.18), encoded by stc:str1127 or paek:D3873_10505 or seu:SEQ_0601.
- L-2-Aminoadipate + 2-Oxoglutarate <-> 2-Oxoadipate + L-Glutamate in the cytosol. 2-Aminoadipic Aminotransferase (EC 2.6.1.39), encoded by hhl:Halha_1641 or cfm:BJL90_12675 or psor:RSJ16_02955.

Subsystem: Lysine biosynthesis